A KEGG organism pathway
Organism: Klebsiella pneumoniae subsp. pneumoniae KPNIH29 (Prokaryotes > Bacteria > Enterobacteria > Klebsiella)
Derived from the reference map by orthology, which does not show that the pathway is active here.

Reactions:
  Digalactosylceramide => Galactosylceramide. Digalactosylceramide + H2O <=> Galactosylceramide + D-Galactose (R04019, EC 3.2.1.22). Catalysed by alpha-galactosidase: KPNIH29_01870; alpha-galactosidase: KPNIH29_00260.
  Lactosylceramide => Glucosylceramide. Lactosylceramide + H2O <=> Glucosylceramide + D-Galactose (R03355, EC 3.2.1.23). Catalysed by beta-galactosidase: lacZ (KPNIH29_12800).
  alpha-D-Galactosyl-(1->4)-beta-D-galactosyl-(1->4)-beta-D-glucosyl-(1<->1)-ceramide => Lactosylceramide. alpha-D-Galactosyl-(1->4)-beta-D-galactosyl-(1->4)-beta-D-glucosyl-(1<->1)-ceramide + H2O <=> D-Galactose + Lactosylceramide (R03618, EC 3.2.1.22). Catalysed by alpha-galactosidase: KPNIH29_01870; alpha-galactosidase: KPNIH29_00260.

Compounds on the reference map, across all species:
L-Serine; Palmitoyl-CoA; N-Acylsphingosine; Sphingosine; Ethanolamine phosphate; Sphingomyelin; Sphinganine; Sphinganine 1-phosphate; Glucosylceramide; Lactosylceramide; Psychosine; Galactosylceramide; 3-Dehydrosphinganine; Ceramide 1-phosphate; D-Glucosylsphingosine; Globoside; Lactosylceramide sulfate; Sphingosyl-phosphocholine; GM3; alpha-D-Galactosyl-(1->4)-beta-D-galactosyl-(1->4)-beta-D-glucosyl-(1<->1)-ceramide; N-Acetyl-D-galactosaminyl-(N-acetylneuraminyl)-D-galactosyl-D-glucosylceramide; D-Galactosyl-N-acetyl-D-galactosaminyl-(N-acetylneuraminyl)-D-galactosyl-D-glucosylceramide; Ceramide 2-aminoethylphosphonate; Ceramide phosphoethanolamine; Sphingosine 1-phosphate; Sulfatide; Digalactosylceramide; Digalactosylceramide sulfate; GM4; GA2; GA1; Dihydroceramide; Phytosphingosine; Phytoceramide; Gangliotriaosylceramide-II3 sulfate

The pathway described above: Sphingolipid metabolism - Klebsiella pneumoniae subsp. pneumoniae KPNIH29
KEGG pathway kpv00600
Class: Metabolism > Lipid metabolism

Related pathways:
  Glycine, serine and threonine metabolism
